HOT1A3_ProkkaAnnotation_nogap_model_SEED_model (wosnat/HOT1A3-model): Alanine, aspartate and glutamate metabolism
Organism: an organism or community that the file does not name
19 reactions and 22 genes.
The model file names no subsystems; reactions are grouped by the subsystem or pathway that their identifiers have in BiGG, VMH, KEGG or MetaCyc, so a group may be only a fragment of its pathway.

reaction | equation | compartment | EC | gene rule | PMID
Succinate-semialdehyde:NADP+ oxidoreductase | H2O + NADP + 4-Oxobutanoate => NADPH + Succinate + 2 H+ | cytosol_0 | 1.2.1.16, 1.2.1.79 | ACZ81_RS19350 | -
N-Acetyl-L-aspartate amidohydrolase | H2O + N-Acetyl-L-aspartate <=> Acetate + L-Aspartate | cytosol_0 | 3.5.1.15 | ACZ81_RS14715 | -
L-Aspartic acid:oxygen oxidoreductase (deaminating) | H2O + O2 + L-Aspartate => NH3 + H2O2 + Oxaloacetate | cytosol_0 | 1.4.3.16, 1.4.3.2 | ACZ81_RS13140 | -
L-Aspartate:2-oxoglutarate aminotransferase | 2-Oxoglutarate + L-Aspartate <=> L-Glutamate + Oxaloacetate | cytosol_0 | 2.6.1.1 | ACZ81_RS11065 | -
L-Alanine:2-oxoglutarate aminotransferase | 2-Oxoglutarate + L-Alanine <=> Pyruvate + L-Glutamate | cytosol_0 | 2.6.1.2 | ACZ81_RS11240 | -
L-Alanine:NAD+ oxidoreductase (deaminating) | H2O + NAD + L-Alanine <=> NADH + NH3 + Pyruvate + H+ | cytosol_0 | 1.4.1.1 | ACZ81_RS10630 | -
L glutamine D fructose 6 phosphate isomerase deaminating | L-Glutamine + D-fructose-6-phosphate <=> L-Glutamate + D-Glucosamine phosphate | cytosol_0 | 2.6.1.16 | ACZ81_RS18845 or ACZ81_RS14485 | -
L-Glutamate:NAD+ oxidoreductase (deaminating) | H2O + NAD + L-Glutamate <=> NADH + NH3 + 2-Oxoglutarate + H+ | cytosol_0 | 1.4.1.2, 1.4.1.3, 1.4.1.4 | ACZ81_RS10250 or ACZ81_RS09420 | -
L-Glutamate:NADP+ oxidoreductase (transaminating) | NADP + 2 L-Glutamate <=> NADPH + 2-Oxoglutarate + L-Glutamine + H+ | cytosol_0 | 1.4.1.13 | ACZ81_RS15345 or ACZ81_RS15340 | -
L-aspartate:L-glutamine amido-ligase (AMP-forming) | H2O + ATP + L-Aspartate + L-Glutamine => PPi + AMP + L-Glutamate + 2 H+ + L-Asparagine | cytosol_0 | 6.3.5.4 | ACZ81_RS06050 or ACZ81_RS13800 | -
L-Glutamate:ammonia ligase (ADP-forming) | ATP + NH3 + L-Glutamate => ADP + Phosphate + L-Glutamine + H+ | cytosol_0 | 6.3.1.2 | ACZ81_RS15550 | -
L-Glutamine amidohydrolase | H2O + L-Glutamine => NH3 + L-Glutamate | cytosol_0 | 3.5.1.2, 3.5.1.38, 6.3.5.4 | ACZ81_RS07085 or ACZ81_RS13800 or ACZ81_RS07090 or ACZ81_RS13670 or ACZ81_RS06050 | -
L glutamine D fructose 6 phosphate isomerase deaminating | L-Glutamine + 6-O-phosphonato-beta-D-fructofuranose <=> L-Glutamate + D-Glucosamine phosphate | cytosol_0 | 2.6.1.16 | ACZ81_RS18845 or ACZ81_RS14485 | -
L-Asparagine amidohydrolase | H2O + L-Asparagine => NH3 + L-Aspartate | cytosol_0 | 3.5.1.1, 3.5.1.38 | ACZ81_RS09275 | -
L-Aspartate:ammonia ligase (AMP-forming) | ATP + NH3 + L-Aspartate => PPi + AMP + 2 H+ + L-Asparagine | cytosol_0 | 6.3.1.1, 6.3.5.4 | ACZ81_RS06050 or ACZ81_RS13800 | -
aspartate racemase | L-Aspartate <=> D-Aspartate | cytosol_0 | 5.1.1.13 | ACZ81_RS19495 | -
L-Citrulline:L-aspartate ligase (AMP-forming) | ATP + L-Aspartate + Citrulline => PPi + AMP + 2 H+ + L-Argininosuccinate | cytosol_0 | 6.3.4.5 | ACZ81_RS02045 | -
2 Nomega L argininosuccinate arginine lyase fumarate forming | L-Argininosuccinate <=> L-Arginine + Fumarate | cytosol_0 | 4.3.2.1 | ACZ81_RS02040 | -
Succinate-semialdehyde:NAD+ oxidoreductase | H2O + NAD + 4-Oxobutanoate => NADH + Succinate + 2 H+ | cytosol_0 | 1.2.1.16, 1.2.1.24 | ACZ81_RS19350 | -

Genes: ACZ81_RS19350, ACZ81_RS13140, ACZ81_RS06050, ACZ81_RS13800, ACZ81_RS11240, ACZ81_RS02040, ACZ81_RS14715, ACZ81_RS18845, ACZ81_RS14485, ACZ81_RS10250, ACZ81_RS09420, ACZ81_RS19495, ACZ81_RS15550, ACZ81_RS07085, ACZ81_RS07090, ACZ81_RS13670, ACZ81_RS10630, ACZ81_RS11065, ACZ81_RS02045, ACZ81_RS15345, ACZ81_RS15340, ACZ81_RS09275